JX_bin_23_pep (JianfengLiu1/Biohydrogen_GEMs_iMeta): Transport
Organism: an organism or community that the file does not name
74 reactions and 52 genes.
The model file names no subsystems; reactions are grouped by the subsystem or pathway that their identifiers have in BiGG, VMH, KEGG or MetaCyc, so a group may be only a fragment of its pathway.

1. 2-Oxobutanoate transport (transport mechanism unknown - evidence from biolog data)
   2-Oxobutanoate [extracellular space] <-> 2-Oxobutanoate [cytosol]

2. N-Acetyl-D-glucosamine 1-phosphate transport (transport mechanism unknown - evidence from biolog data)
   N-Acetyl-D-glucosamine 1-phosphate [extracellular space] <-> N-Acetyl-D-glucosamine 1-phosphate [cytosol]

3. N acetyl D mannosamine proton symport
   N-Acetyl-D-mannosamine [extracellular space] + H+ [extracellular space] -> N-Acetyl-D-mannosamine [cytosol] + H+ [cytosol]

4. L-alanine transport via ABC system
   L-Alanine [extracellular space] + ATP [cytosol] + H2O [cytosol] -> ADP [cytosol] + L-Alanine [cytosol] + H+ [cytosol] + Phosphate [cytosol]
   Genes: JX_bin_23_GM001282 or JX_bin_23_GM001283 or (JX_bin_23_GM001347 and JX_bin_23_GM001348 and JX_bin_23_GM001349 and JX_bin_23_GM001350 and JX_bin_23_GM001351)

5. L-aspartate transport via ABC system, EC 3.6.3.21
   L-Aspartate [extracellular space] + ATP [cytosol] + H2O [cytosol] -> ADP [cytosol] + L-Aspartate [cytosol] + H+ [cytosol] + Phosphate [cytosol]
   Genes: JX_bin_23_GM001282 or JX_bin_23_GM001283 or (JX_bin_23_GM000055 and JX_bin_23_GM001283)

6. Calcium efflux  via ABC system, EC 3.6.3.8
   ATP [cytosol] + Calcium [cytosol] + H2O [cytosol] -> ADP [cytosol] + Calcium [extracellular space] + H+ [cytosol] + Phosphate [cytosol]
   Genes: JX_bin_23_GM000718

7. Cadmium transport out via ABC system, EC 3.6.3.3, 3.6.3.46
   ATP [cytosol] + Cadmium [cytosol] + H2O [cytosol] -> ADP [cytosol] + Cadmium [extracellular space] + H+ [cytosol] + Phosphate [cytosol]
   Genes: JX_bin_23_GM000198 or JX_bin_23_GM000587

8. COAt
   Coenzyme A [extracellular space] <-> Coenzyme A [cytosol]

9. L-cysteine transport via ABC system, EC 3.6.3.21
   ATP [cytosol] + L-Cysteine [extracellular space] + H2O [cytosol] -> ADP [cytosol] + L-Cysteine [cytosol] + H+ [cytosol] + Phosphate [cytosol]
   Genes: JX_bin_23_GM001282 or JX_bin_23_GM001283

10. Major Facilitator(MFS) TCDB:2.A.1.14.6
   Chloride [extracellular space] <-> Chloride [cytosol]

11. Dipeptide transport via ABC system  ala asp
   Ala L asp L [extracellular space] + ATP [cytosol] + H2O [cytosol] -> ADP [cytosol] + Ala L asp L [cytosol] + H+ [cytosol] + Phosphate [cytosol]
   Genes: JX_bin_23_GM000464 and JX_bin_23_GM000465 and JX_bin_23_GM000466 and JX_bin_23_GM000468

12. Dipeptide transport via ABC system  gly glu
   ATP [cytosol] + Gly glu L [extracellular space] + H2O [cytosol] -> ADP [cytosol] + Gly glu L [cytosol] + H+ [cytosol] + Phosphate [cytosol]
   Genes: JX_bin_23_GM000464 and JX_bin_23_GM000465 and JX_bin_23_GM000466 and JX_bin_23_GM000468

13. Dipeptide transport via ABC system  met ala
   ATP [cytosol] + H2O [cytosol] + Met L ala L C8H16N2O3S [extracellular space] -> ADP [cytosol] + H+ [cytosol] + Met L ala L C8H16N2O3S [cytosol] + Phosphate [cytosol]
   Genes: JX_bin_23_GM000464 and JX_bin_23_GM000465 and JX_bin_23_GM000466 and JX_bin_23_GM000468

14. Dipeptide transport via ABC system  gly asp
   ATP [cytosol] + Gly asp L [extracellular space] + H2O [cytosol] -> ADP [cytosol] + Gly asp L [cytosol] + H+ [cytosol] + Phosphate [cytosol]
   Genes: JX_bin_23_GM000464 and JX_bin_23_GM000465 and JX_bin_23_GM000466 and JX_bin_23_GM000468

15. Dipeptide transport via ABC system  gly pro L
   ATP [cytosol] + Gly pro L C7H12N2O3 [extracellular space] + H2O [cytosol] -> ADP [cytosol] + Gly pro L C7H12N2O3 [cytosol] + H+ [cytosol] + Phosphate [cytosol]
   Genes: JX_bin_23_GM000464 and JX_bin_23_GM000465 and JX_bin_23_GM000466 and JX_bin_23_GM000468

16. Dipeptide transport via ABC system  cgly
   ATP [cytosol] + Cys Gly [extracellular space] + H2O [cytosol] -> ADP [cytosol] + Cys Gly [cytosol] + H+ [cytosol] + Phosphate [cytosol]
   Genes: JX_bin_23_GM000464 and JX_bin_23_GM000465 and JX_bin_23_GM000466 and JX_bin_23_GM000468

17. Dipeptide transport via ABC system  ala glu
   Ala L glu L [extracellular space] + ATP [cytosol] + H2O [cytosol] -> ADP [cytosol] + Ala L glu L [cytosol] + H+ [cytosol] + Phosphate [cytosol]
   Genes: JX_bin_23_GM000464 and JX_bin_23_GM000465 and JX_bin_23_GM000466 and JX_bin_23_GM000468

18. Dipeptide transport via ABC system  gly asn
   ATP [cytosol] + Gly asn L [extracellular space] + H2O [cytosol] -> ADP [cytosol] + Gly asn L [cytosol] + H+ [cytosol] + Phosphate [cytosol]
   Genes: JX_bin_23_GM000464 and JX_bin_23_GM000465 and JX_bin_23_GM000466 and JX_bin_23_GM000468

19. Iron (II) transport via ABC system
   ATP [cytosol] + Fe2+ [extracellular space] + H2O [cytosol] -> ADP [cytosol] + Fe2+ [cytosol] + H+ [cytosol] + Phosphate [cytosol]
   Genes: JX_bin_23_GM000090 or (JX_bin_23_GM000090 and JX_bin_23_GM000091)

20. Iron (III) transport via ABC system, EC 3.6.3.30
   ATP [cytosol] + Iron (Fe3+) [extracellular space] + H2O [cytosol] -> ADP [cytosol] + Iron (Fe3+) [cytosol] + H+ [cytosol] + Phosphate [cytosol]
   Genes: JX_bin_23_GM000201

21. FEexchange
   Iron (Fe3+) [extracellular space] <-> Iron (Fe3+) [cytosol]

22. Folate transport via proton simport
   Folate [extracellular space] + H+ [extracellular space] -> Folate [cytosol] + H+ [cytosol]

23. Galactomannan transport via ABC system
   ATP [cytosol] + Galactomannan(n=4 repeat units mannose, alpha-1,4 man) [extracellular space] + H2O [cytosol] -> ADP [cytosol] + Galactomannan(n=4 repeat units mannose, alpha-1,4 man) [cytosol] + H+ [cytosol] + Phosphate [cytosol]
   Genes: JX_bin_23_GM000124 and JX_bin_23_GM000466

24. Galactomannan transport via ABC system
   ATP [cytosol] + Galactomannan(n=6 repeat units mannose, alpha-1,4 man) [extracellular space] + H2O [cytosol] -> ADP [cytosol] + Galactomannan(n=6 repeat units mannose, alpha-1,4 man) [cytosol] + H+ [cytosol] + Phosphate [cytosol]
   Genes: JX_bin_23_GM000124 and JX_bin_23_GM000466

25. D-galactose transport via ABC system, EC 3.6.3.17
   ATP [cytosol] + D-Galactose [extracellular space] + H2O [cytosol] -> ADP [cytosol] + D-Galactose [cytosol] + H+ [cytosol] + Phosphate [cytosol]
   Genes: JX_bin_23_GM000168

26. D-glucosamine transport via PEP:Pyr PTS
   D-Glucosamine [extracellular space] + Phosphoenolpyruvate [cytosol] -> D-Glucosamine 6-phosphate [cytosol] + Pyruvate [cytosol]

27. Glucomannan transport via ABC system
   ATP [cytosol] + Glucomannan (n=4 repeat units, glc beta-1,4 man) [extracellular space] + H2O [cytosol] -> ADP [cytosol] + Glucomannan (n=4 repeat units, glc beta-1,4 man) [cytosol] + H+ [cytosol] + Phosphate [cytosol]
   Genes: JX_bin_23_GM000124 and JX_bin_23_GM000466

28. Glucomannan transport via ABC system
   ATP [cytosol] + Glucomannan (n=6 repeat units, glc beta-1,4 man) [extracellular space] + H2O [cytosol] -> ADP [cytosol] + Glucomannan (n=6 repeat units, glc beta-1,4 man) [cytosol] + H+ [cytosol] + Phosphate [cytosol]
   Genes: JX_bin_23_GM000124 and JX_bin_23_GM000466

29. D-glucose transport via ABC system, EC 3.6.3.17
   ATP [cytosol] + D-Glucose [extracellular space] + H2O [cytosol] -> ADP [cytosol] + D-Glucose [cytosol] + H+ [cytosol] + Phosphate [cytosol]
   Genes: JX_bin_23_GM000167 or JX_bin_23_GM000168

30. L-glutamine transport via ABC system, EC 3.6.3.21
   ATP [cytosol] + L-Glutamine [extracellular space] + H2O [cytosol] -> ADP [cytosol] + L-Glutamine [cytosol] + H+ [cytosol] + Phosphate [cytosol]
   Genes: JX_bin_23_GM001282 or JX_bin_23_GM001283

31. Glucan transport via ATP transporter
   ATP [cytosol] + Beta-1,3/1,4-glucan (Barley, n=6, Glc beta1->3,4 Glc) [extracellular space] + H2O [cytosol] -> ADP [cytosol] + Beta-1,3/1,4-glucan (Barley, n=6, Glc beta1->3,4 Glc) [cytosol] + H+ [cytosol] + Phosphate [cytosol]

32. Glucan transport via ATP transporter
   ATP [cytosol] + Beta-1,3/1,4-glucan (Barley, n=4, Glc beta1->3,4 Glc) [extracellular space] + H2O [cytosol] -> ADP [cytosol] + Beta-1,3/1,4-glucan (Barley, n=4, Glc beta1->3,4 Glc) [cytosol] + H+ [cytosol] + Phosphate [cytosol]

33. L-glutamate transport via ABC system, EC 3.6.3.21
   ATP [cytosol] + L-Glutamate [extracellular space] + H2O [cytosol] -> ADP [cytosol] + L-Glutamate [cytosol] + H+ [cytosol] + Phosphate [cytosol]
   Genes: JX_bin_23_GM000514 or JX_bin_23_GM001282 or JX_bin_23_GM001283 or (JX_bin_23_GM000055 and JX_bin_23_GM001283)

34. Glycine betaine transport via ABC system
   ATP [cytosol] + Glycine betaine [extracellular space] + H2O [cytosol] -> ADP [cytosol] + Glycine betaine [cytosol] + H+ [cytosol] + Phosphate [cytosol]
   Genes: JX_bin_23_GM001025 or (JX_bin_23_GM000889 and JX_bin_23_GM000890)

35. Sn-Glycerol 3-phosphate transport via ABC system, EC 3.6.3.20
   ATP [cytosol] + Glycerol 3-phosphate [extracellular space] + H2O [cytosol] -> ADP [cytosol] + Glycerol 3-phosphate [cytosol] + H+ [cytosol] + Phosphate [cytosol]
   Genes: JX_bin_23_GM000167

36. H2s transport (diffusion)
   Hydrogen sulfide [cytosol] <-> Hydrogen sulfide [extracellular space]
   Genes: none (spontaneous)

37. Heme transport via ABC system, EC 3.6.3.41
   ATP [cytosol] + H2O [cytosol] + Protoheme [extracellular space] -> ADP [cytosol] + H+ [cytosol] + Protoheme [cytosol] + Phosphate [cytosol]
   Genes: JX_bin_23_GM000091

38. L-histidine transport via ABC system, EC 3.6.3.21
   ATP [cytosol] + H2O [cytosol] + L-Histidine [extracellular space] -> ADP [cytosol] + H+ [cytosol] + L-Histidine [cytosol] + Phosphate [cytosol]
   Genes: JX_bin_23_GM001282 or JX_bin_23_GM001283

39. L-isoleucine transport via ABC system
   ATP [cytosol] + H2O [cytosol] + L-Isoleucine [extracellular space] -> ADP [cytosol] + H+ [cytosol] + L-Isoleucine [cytosol] + Phosphate [cytosol]
   Genes: JX_bin_23_GM001282 or JX_bin_23_GM001283 or (JX_bin_23_GM001347 and JX_bin_23_GM001348 and JX_bin_23_GM001349 and JX_bin_23_GM001350 and JX_bin_23_GM001351)

40. L-leucine transport via ABC system
   ATP [cytosol] + H2O [cytosol] + L-Leucine [extracellular space] -> ADP [cytosol] + H+ [cytosol] + L-Leucine [cytosol] + Phosphate [cytosol]
   Genes: JX_bin_23_GM001282 or JX_bin_23_GM001283 or (JX_bin_23_GM001347 and JX_bin_23_GM001348 and JX_bin_23_GM001349 and JX_bin_23_GM001350 and JX_bin_23_GM001351)

41. L-leucine transport in via sodium symport
   L-Leucine [periplasm] + Sodium [periplasm] <-> L-Leucine [cytosol] + Sodium [cytosol]

42. Laminoribiose transport via ABC-transporter
   ATP [cytosol] + H2O [cytosol] + Laminaribiose [extracellular space] -> ADP [cytosol] + H+ [cytosol] + Laminaribiose [cytosol] + Phosphate [cytosol]
   Genes: JX_bin_23_GM000168

43. Maltohexaose transport via ABC system
   ATP [cytosol] + H2O [cytosol] + Maltohexaose [extracellular space] -> ADP [cytosol] + H+ [cytosol] + Maltohexaose [cytosol] + Phosphate [cytosol]
   Genes: JX_bin_23_GM000118

44. Maltotriose transport via ABC system, EC 3.6.3
   ATP [cytosol] + H2O [cytosol] + Maltotriose [extracellular space] -> ADP [cytosol] + H+ [cytosol] + Maltotriose [cytosol] + Phosphate [cytosol]
   Genes: JX_bin_23_GM000118 or JX_bin_23_GM000168

45. Maltose transport via ABC system, EC 3.6.3.19
   ATP [cytosol] + H2O [cytosol] + Maltose [extracellular space] -> ADP [cytosol] + H+ [cytosol] + Maltose [cytosol] + Phosphate [cytosol]
   Genes: JX_bin_23_GM000057 or JX_bin_23_GM000118 or JX_bin_23_GM000167 or JX_bin_23_GM000168

46. D-methionine transport via ABC system
   ATP [cytosol] + H2O [cytosol] + D-Methionine [extracellular space] -> ADP [cytosol] + H+ [cytosol] + D-Methionine [cytosol] + Phosphate [cytosol]
   Genes: JX_bin_23_GM000394 or JX_bin_23_GM000514 or (JX_bin_23_GM000394 and JX_bin_23_GM000395)

47. L-methionine transport via ABC system
   ATP [cytosol] + H2O [cytosol] + L-Methionine [extracellular space] -> ADP [cytosol] + H+ [cytosol] + L-Methionine [cytosol] + Phosphate [cytosol]
   Genes: JX_bin_23_GM000394 or JX_bin_23_GM000395 or JX_bin_23_GM000514 or JX_bin_23_GM001282 or JX_bin_23_GM001283 or (JX_bin_23_GM000394 and JX_bin_23_GM000395)

48. Magnesium transport in/out via permease (no H+)
   Magnesium [cytosol] <-> Magnesium [extracellular space]
   Genes: JX_bin_23_GM000521 or JX_bin_23_GM000936 or JX_bin_23_GM001089

49. NADH: quinone oxidoreductas, NQR-type
   4 H+ [cytosol] + Sodium [cytosol] + Nicotinamide adenine dinucleotide - reduced [cytosol] + Ubiquinone-8 [cytosol] -> 3 H+ [periplasm] + Sodium [periplasm] + Nicotinamide adenine dinucleotide [cytosol] + Ubiquinol-8 [cytosol]
   Genes: JX_bin_23_GM001201

50. Propanoyl phosphate transport (transport mechanism unknown - evidence from biolog data)
   Propanoyl phosphate [extracellular space] <-> Propanoyl phosphate [cytosol]

51. L-proline transport via ABC system
   ATP [cytosol] + H2O [cytosol] + L-Proline [extracellular space] -> ADP [cytosol] + H+ [cytosol] + Phosphate [cytosol] + L-Proline [cytosol]
   Genes: JX_bin_23_GM001025 or JX_bin_23_GM001282 or JX_bin_23_GM001283 or (JX_bin_23_GM000889 and JX_bin_23_GM000890)

52. Riboflavin transport in via proton symport
   H+ [extracellular space] + Riboflavin C17H20N4O6 [extracellular space] -> H+ [cytosol] + Riboflavin C17H20N4O6 [cytosol]

53. Siderophore Mediated Iron Acquisition: Staphyloferrin B transport via ABC
   ATP [cytosol] + H2O [cytosol] + Iron bound extracellular staphyloferrin A [extracellular space] -> ADP [cytosol] + Fe2+ [cytosol] + H+ [cytosol] + Phosphate [cytosol] + Staphyloferrin A [cytosol]
   Genes: JX_bin_23_GM000090 and JX_bin_23_GM000091

54. Siderophore Mediated Iron Acquisition: Staphyloferrin A export
   ATP [cytosol] + H2O [cytosol] + Staphyloferrin A [cytosol] -> ADP [cytosol] + H+ [cytosol] + Phosphate [cytosol] + Staphyloferrin A [extracellular space]
   Genes: JX_bin_23_GM000090

55. Taurine transport via ABC system, EC 3.6.3.36
   ATP [cytosol] + H2O [cytosol] + Taurine [extracellular space] -> ADP [cytosol] + H+ [cytosol] + Phosphate [cytosol] + Taurine [cytosol]
   Genes: JX_bin_23_GM000492 or (JX_bin_23_GM000391 and JX_bin_23_GM000392 and JX_bin_23_GM000393)

56. Uracil transport in via proton symport
   H+ [extracellular space] + Uracil [extracellular space] -> H+ [cytosol] + Uracil [cytosol]
   Genes: JX_bin_23_GM000716

57. L-valine transport via ABC system
   ATP [cytosol] + H2O [cytosol] + L-Valine [extracellular space] -> ADP [cytosol] + H+ [cytosol] + Phosphate [cytosol] + L-Valine [cytosol]
   Genes: JX_bin_23_GM001282 or JX_bin_23_GM001283 or (JX_bin_23_GM001347 and JX_bin_23_GM001348 and JX_bin_23_GM001349 and JX_bin_23_GM001350 and JX_bin_23_GM001351)

58. Xylotriose ABC transport
   ATP [cytosol] + H2O [cytosol] + Xylotriose [extracellular space] -> ADP [cytosol] + H+ [cytosol] + Phosphate [cytosol] + Xylotriose [cytosol]

59. Xylobiose ABC transport
   ATP [cytosol] + H2O [cytosol] + Xylobiose [extracellular space] -> ADP [cytosol] + H+ [cytosol] + Phosphate [cytosol] + Xylobiose [cytosol]

60. D-xylose transport via ABC system
   ATP [cytosol] + H2O [cytosol] + D-Xylose [extracellular space] -> ADP [cytosol] + H+ [cytosol] + Phosphate [cytosol] + D-Xylose [cytosol]
   Genes: JX_bin_23_GM000124 or JX_bin_23_GM000503

61. D-xylose transport in via proton symport
   H+ [extracellular space] + D-Xylose [extracellular space] -> H+ [cytosol] + D-Xylose [cytosol]
   Genes: JX_bin_23_GM000167

62. Zinc transport via ABC system, EC 3.6.3.5
   ATP [cytosol] + H2O [cytosol] + Zinc [extracellular space] -> ADP [cytosol] + H+ [cytosol] + Phosphate [cytosol] + Zinc [cytosol]
   Genes: JX_bin_23_GM000198 or JX_bin_23_GM000280

63. ADD_xyl
   Diphosphate [extracellular space] + H+ [extracellular space] -> Diphosphate [cytosol] + H+ [cytosol]

64. PIexchange
   Phosphate [extracellular space] <-> Phosphate [cytosol]

65. Acetoin transport via ABC system
   R Acetoin [extracellular space] + ATP [cytosol] + H2O [cytosol] -> R Acetoin [cytosol] + ADP [cytosol] + H+ [cytosol] + Phosphate [cytosol]
   Genes: JX_bin_23_GM000448 or (JX_bin_23_GM000261 and JX_bin_23_GM000863 and JX_bin_23_GM001053)

66. Acetoin efflux  via ABC system
   R Acetoin [cytosol] + ATP [cytosol] + H2O [cytosol] -> R Acetoin [extracellular space] + ADP [cytosol] + H+ [cytosol] + Phosphate [cytosol]
   Genes: JX_bin_23_GM000261 and JX_bin_23_GM000863 and JX_bin_23_GM001053

67. Cobalt (Co+2) transport via diffusion (extracellular to cytoplasm)
   Co2+ [cytosol] <-> Co2+ [extracellular space]
   Genes: JX_bin_23_GM000521

68. Cobalt transport via ABC system
   ATP [cytosol] + Co2+ [extracellular space] + H2O [cytosol] -> ADP [cytosol] + Co2+ [cytosol] + H+ [cytosol] + Phosphate [cytosol]
   Genes: JX_bin_23_GM000526 or JX_bin_23_GM001102

69. Copper transport via ABC system, EC 3.6.3.4
   ATP [cytosol] + Copper [extracellular space] + H2O [cytosol] -> ADP [cytosol] + Copper [cytosol] + H+ [cytosol] + Phosphate [cytosol]
   Genes: JX_bin_23_GM000324

70. Copper export via ATPase, EC 3.6.3.4
   ATP [cytosol] + Copper [cytosol] + H2O [cytosol] -> ADP [cytosol] + Copper [extracellular space] + H+ [cytosol] + Phosphate [cytosol]
   Genes: JX_bin_23_GM000587

71. Manganese transport via ABC system, EC 3.6.3.35
   ATP [cytosol] + H2O [cytosol] + Manganese [extracellular space] -> ADP [cytosol] + H+ [cytosol] + Manganese [cytosol] + Phosphate [cytosol]
   Genes: JX_bin_23_GM000281 or JX_bin_23_GM000922

72. Mn2t
   2 H+ [extracellular space] + Manganese [cytosol] -> 2 H+ [cytosol] + Manganese [extracellular space]

73. D-ribose transport via ABC system, EC 3.6.3.17
   ATP [cytosol] + H2O [cytosol] + D-Ribose [extracellular space] -> ADP [cytosol] + H+ [cytosol] + Phosphate [cytosol] + D-Ribose [cytosol]
   Genes: JX_bin_23_GM000167 or JX_bin_23_GM000265 or (JX_bin_23_GM000140 and JX_bin_23_GM000265) or (JX_bin_23_GM000140 and JX_bin_23_GM000503) or (JX_bin_23_GM000139 and JX_bin_23_GM000140 and JX_bin_23_GM000503)

74. D ribose transport out via ABC system
   ATP [cytosol] + H2O [cytosol] + D-Ribose [cytosol] -> ADP [cytosol] + H+ [cytosol] + Phosphate [cytosol] + D-Ribose [extracellular space]
   Genes: JX_bin_23_GM000139 and JX_bin_23_GM000140 and JX_bin_23_GM000503

Genes: JX_bin_23_GM000448, JX_bin_23_GM000261, JX_bin_23_GM000863, JX_bin_23_GM001053, JX_bin_23_GM001282, JX_bin_23_GM001283, JX_bin_23_GM001347, JX_bin_23_GM001348, JX_bin_23_GM001349, JX_bin_23_GM001350, JX_bin_23_GM001351, JX_bin_23_GM000055, JX_bin_23_GM000718, JX_bin_23_GM000198, JX_bin_23_GM000587, JX_bin_23_GM000521, JX_bin_23_GM000526, JX_bin_23_GM001102, JX_bin_23_GM000324, JX_bin_23_GM000464, JX_bin_23_GM000465, JX_bin_23_GM000466, JX_bin_23_GM000468, JX_bin_23_GM000090, JX_bin_23_GM000091, JX_bin_23_GM000201, JX_bin_23_GM000124, JX_bin_23_GM000168, JX_bin_23_GM000167, JX_bin_23_GM000514, JX_bin_23_GM001025, JX_bin_23_GM000889, JX_bin_23_GM000890, JX_bin_23_GM000118, JX_bin_23_GM000057, JX_bin_23_GM000394, JX_bin_23_GM000395, JX_bin_23_GM000936, JX_bin_23_GM001089, JX_bin_23_GM000281, JX_bin_23_GM000922, JX_bin_23_GM001201, JX_bin_23_GM000265, JX_bin_23_GM000140, JX_bin_23_GM000503, JX_bin_23_GM000139, JX_bin_23_GM000492, JX_bin_23_GM000391, JX_bin_23_GM000392, JX_bin_23_GM000393, JX_bin_23_GM000716, JX_bin_23_GM000280